Galactose metabolism in Fusobacterium periodonticum
Subsystem of 860.19 (emmamglass/PATHGENN), a genome-scale metabolic model of Fusobacterium periodonticum. It holds 7 reactions and 5 genes.
The model file names no subsystems; reactions are grouped by the subsystem or pathway that their identifiers have in BiGG, VMH, KEGG or MetaCyc, so a group may be only a fragment of its pathway.
Gene identifiers with a prefix, such as mgk:FSB76_21450, appear to be sequence matches in KEGG and can belong to other species.

1. 4-epimerase, EC 5.1.3.2
   UDP-glucose ⇌ UDP-galactose  (cytosol)
   Genes: mgk:FSB76_21450 or fpei:C4N17_08820

2. UDPglucose:alpha-D-galactose-1-phosphate uridylyltransferase, EC 2.7.7.12
   D-Galactose 1-phosphate + UDP-glucose ⇌ Glucose-1-phosphate + UDP-galactose  (cytosol)
   Genes: fpei:C4N17_08815

3. CTP:D-Tagatose 6-phosphate 1-phosphotransferase, EC 2.7.1.11
   D-Tagatose 6-phosphate + CTP ⇌ D-Tagatose 1,6-biphosphate + H+ + CDP  (cytosol)
   Genes: fpei:C4N17_02260

4. ITP:D-Tagatose 6-phosphate 1-phosphotransferase, EC 2.7.1.11
   ITP + D-Tagatose 6-phosphate ⇌ IDP + H+ + D-Tagatose 1,6-biphosphate  (cytosol)
   Genes: fpei:C4N17_02260

5. UTP:D-Tagatose 6-phosphate 1-phosphotransferase, EC 2.7.1.11
   UTP + D-Tagatose 6-phosphate ⇌ UDP + H+ + D-Tagatose 1,6-biphosphate  (cytosol)
   Genes: fpei:C4N17_02260

6. ATP:D-tagatose-6-phosphate 1-phosphotransferase, EC 2.7.1.11, 2.7.1.144, 2.7.1.56
   ATP + D-Tagatose 6-phosphate ⇌ ADP + H+ + D-Tagatose 1,6-biphosphate  (cytosol)
   Genes: fpei:C4N17_02260

7. ATP:D-galactose 1-phosphotransferase, EC 2.7.1.6
   Galactose + ATP ⇌ ADP + H+ + D-Galactose 1-phosphate  (cytosol)
   Genes: fpei:C4N17_08810